Streptomycin biosynthesis in Acidianus hospitalis (strain W1)
Subsystem of Path2Models BMID000000141911, a genome-scale metabolic model of Acidianus hospitalis (strain W1). It holds 6 reactions and 11 genes.
The model assigns no subsystems; reactions are grouped by the KEGG pathway of their KEGG reaction, so a group may be only a fragment of its pathway. Arrows are two-way because the pipeline did not curate directions.

1. 1D-myo-inositol-3-phosphate lyase (isomerizing), EC 5.5.1.4
   beta-D-glucose 6-phosphate(2-) ⇌ 1D-myo-inositol 3-phosphate(2-)  (intracellular)
   Genes: AHOS_RS06120 or AHOS_RS07020 or MetaCyc_GHY6_1226_MONOMER or MetaCyc_GHY6_1405_MONOMER
   KEGG R07324

2. 1D-myo-Inositol 3-phosphate phosphohydrolase, EC 3.1.3.25
   H2O + 1D-myo-inositol 3-phosphate(2-) ⇌ myo-inositol + phosphate  (intracellular)
   Genes: AHOS_RS11425
   KEGG R01187

3. dTDP-6-deoxy-L-talose:NADP+ 4-oxidoreductase, EC 1.1.1.133, 1.1.1.134
   H(+) + dTDP-4-dehydro-6-deoxy-L-mannose(2-) + NADPH ⇌ NADP(+) + dTDP-6-deoxy-beta-L-mannose  (intracellular)
   Genes: AHOS_RS00655 or MetaCyc_GHY6_129_MONOMER
   KEGG R02776, R02777

4. dTDPglucose 4,6-hydro-lyase, EC 4.2.1.46
   H2O + dTDP-4-dehydro-6-deoxy-alpha-D-glucose ⇌ dTDP-alpha-D-glucose  (intracellular)
   Genes: AHOS_RS08410 or MetaCyc_GHY6_1678_MONOMER
   KEGG R06513

5. dTTP:alpha-D-glucose-1-phosphate thymidylyltransferase, EC 2.7.7.24, 2.7.7.33
   H(+) + diphosphate(3-) + dTDP-alpha-D-glucose ⇌ H(+) + dTTP(3-) + alpha-D-glucose 1-phosphate(2-)  (intracellular)
   Genes: AHOS_RS07545
   KEGG R02328

6. alpha-D-Glucose 1-phosphate 1,6-phosphomutase, EC 5.4.2.2, 5.4.2.5
   beta-D-glucose 6-phosphate(2-) ⇌ alpha-D-glucose 1-phosphate(2-)  (intracellular)
   Genes: glmM
   KEGG R08639

Genes: AHOS_RS11425, AHOS_RS06120, AHOS_RS07020, MetaCyc_GHY6_1226_MONOMER, MetaCyc_GHY6_1405_MONOMER, AHOS_RS00655, MetaCyc_GHY6_129_MONOMER, AHOS_RS08410, MetaCyc_GHY6_1678_MONOMER, AHOS_RS07545, glmM